Nitrotoluene degradation in Bacillus subtilis subsp. subtilis str. 168
Subsystem of 224308.43 (emmamglass/ProbioticsAndWomensHealth), a genome-scale metabolic model of Bacillus subtilis subsp. subtilis str. 168. It holds 4 reactions and 5 genes.
The model file names no subsystems; reactions are grouped by the subsystem or pathway that their identifiers have in BiGG, VMH, KEGG or MetaCyc, so a group may be only a fragment of its pathway.
The model names genes by KEGG entries, such as mhad:B586_04480. These are probably homologs, not this organism's own genes.

reaction | equation | compartment | EC | gene rule | PMID
acetyl-CoA:2,4-diamino-6-nitrotoluene N-acetyltransferase | 2,4-Diamino-6-nitrotoluene + Acetyl-CoA => 4-Acetamido-2-amino-6-nitrotoluene + CoA | cytosol | 2.3.1.5 | mhad:B586_04480 | -
rxn07804 | Trinitrotoluene + 2 NADPH + 2 H+ <=> 4-Hydroxylamino-2,6-dinitrotoluene + H2O + 2 NADP | cytosol | 1.-.-.- | mrs:Murru_2698 or lby:Lbys_2144 or mpl:Mpal_1679 or psyn:E9099_16380 | -
rxn07807 | 2 NADH + 2 H+ + Trinitrotoluene <=> H2O + 2 NAD + 4-Hydroxylamino-2,6-dinitrotoluene | cytosol | 1.-.-.- | mrs:Murru_2698 or lby:Lbys_2144 or mpl:Mpal_1679 or psyn:E9099_16380 | -
rxn07832 | 2 NADH + 2 H+ + Trinitrotoluene <=> 2-Hydroxylamino-4,6-dinitrotoluene + H2O + 2 NAD | cytosol | 1.-.-.- | mrs:Murru_2698 or lby:Lbys_2144 or mpl:Mpal_1679 or psyn:E9099_16380 | -